One subsystem of Path2Models BMID000000142706, a genome-scale metabolic model of Lactococcus lactis subsp. lactis (strain CV56): 30 reactions and 22 genes.
The model assigns no subsystems; reactions are grouped by the KEGG pathway of their KEGG reaction, so a group may be only a fragment of its pathway. Arrows are two-way because the pipeline did not curate directions.

reaction | equation | compartment | EC | gene rule | PMID
L-Glutamate:ammonia ligase (ADP-forming) | H(+) + L-glutamine zwitterion + ADP + phosphate <-> NH4(+) + ATP + L-glutamate | intracellular | 6.3.1.2 | CVCAS_2246 | -
acetyl-CoA:L-glutamate N-acetyltransferase | H(+) + CoA + N-acetyl-L-glutamate(2-) <-> acetyl-CoA(4-) + L-glutamate | intracellular | 2.1.4.1, 2.3.1.1 | CVCAS_0763 | -
acetyl-CoA:putrescine N-acetyltransferase | H(+) + N-acetylputrescinium + CoA <-> putrescine + acetyl-CoA(4-) | intracellular | 2.3.1.57 | CVCAS_1523 | -
N-Acetylputrescine acetylhydrolase | putrescine + acetate <-> N-acetylputrescinium + H2O | intracellular | 3.5.1.62 | CVCAS_1523 | -
N2-Acetyl-L-ornithine:L-glutamate N-acetyltransferase | L-ornithinium(1+) + N-acetyl-L-glutamate(2-) <-> N(2)-acetyl-L-ornithine zwitterion + L-glutamate | intracellular | 2.3.1.35 | CVCAS_0763 or CVCAS_0473 | -
N2-Acetyl-L-ornithine amidohydrolase | H2O + N(2)-acetyl-L-ornithine zwitterion <-> L-ornithinium(1+) + acetate | intracellular | 3.5.1.14, 3.5.1.16 | CVCAS_0473 or CVCAS_0763 | -
Carbamoyl-phosphate:L-ornithine carbamoyltransferase | H(+) + L-citrulline zwitterion + phosphate <-> L-ornithinium(1+) + carbamoyl phosphate(2-) | intracellular | 2.1.3.3 | CVCAS_0766 or CVCAS_2023 | -
ATP:carbamate phosphotransferase | 2 H(+) + carbamoyl phosphate(2-) + ADP <-> CO(2) + NH4(+) + ATP | intracellular | 2.7.2.2 | CVCAS_1605 or CVCAS_2020 or CVCAS_2021 | -
Carbon-dioxide:ammonia ligase (ADP-forming,carbamate-phosphorylating) | 3 H(+) + carbamoyl phosphate(2-) + 2 ADP + phosphate <-> CO(2) + NH4(+) + H2O + 2 ATP | intracellular | 6.3.4.16 | CVCAS_1605 or CVCAS_2020 or CVCAS_2021 | -
4-Guanidinobutanamide amidohydrolase | H2O + 4-guanidiniumylbutanamide(1+) <-> 4-guanidinobutanoic acid zwitterion + NH4(+) | intracellular | 3.5.1.4 | CVCAS_0144 | -
Agmatine iminohydrolase | H2O + agmatinium(2+) <-> N-carbamoylputrescinium(1+) + NH4(+) | intracellular | 3.5.3.12 | CVCAS_1606 | -
L-Arginine iminohydrolase | H2O + L-argininium(1+) <-> NH4(+) + L-citrulline zwitterion | intracellular | 3.5.3.15, 3.5.3.6 | CVCAS_2024 | -
L-Citrulline:L-aspartate ligase (AMP-forming) | H(+) + diphosphate(3-) + AMP + (N(omega)-L-arginino)succinate(1-) <-> L-citrulline zwitterion + ATP + L-aspartate(1-) | intracellular | 6.3.4.5 | CVCAS_0110 | -
N-acetyl-L-citrulline amidohydrolase | H2O + N-acetyl-L-citrullinate <-> L-citrulline zwitterion + acetate | intracellular | 3.5.1.16, 3.5.1.- | CVCAS_0473 | -
L-Arginine,NADPH:oxygen oxidoreductase (nitric-oxide-forming) | 4 H2O + 2 L-citrulline zwitterion + 2 nitric oxide + 3 NADP(+) <-> H(+) + 4 dioxygen + 3 NADPH + 2 L-argininium(1+) | intracellular | 1.14.13.165, 1.14.13.39 | CVCAS_2024 | -
2-(Nomega-L-arginino)succinate arginine-lyase (fumarate-forming) | L-argininium(1+) + fumarate(2-) <-> (N(omega)-L-arginino)succinate(1-) | intracellular | 4.3.2.1 | CVCAS_0111 | -
L-Glutamine amidohydrolase | H2O + L-glutamine zwitterion <-> NH4(+) + L-glutamate | intracellular | 1.4.1.13, 1.4.7.1, 3.5.1.2, 3.5.1.38, 4.3.3.6, 6.3.5.4, 6.3.5.5 | CVCAS_2246 | -
ATP:L-glutamate 5-phosphotransferase | ATP + L-glutamate <-> L-gamma-glutamyl phosphate(2-) + ADP | intracellular | 2.7.2.11 | CVCAS_1517 | -
L-glutamate-5-semialdehyde:NADP+ 5-oxidoreductase (phosphorylating) | H(+) + L-gamma-glutamyl phosphate(2-) + NADPH <-> L-glutamic 5-semialdehyde zwitterion + NADP(+) + phosphate | intracellular | 1.2.1.41 | CVCAS_1516 | -
N-acetyl-L-glutamate-5-semialdehyde:NADP+ 5-oxidoreductase (phosphrylating) | H(+) + N-acetyl-L-gamma-glutamyl phosphate(3-) + NADPH <-> 2-acetamido-5-oxopentanoate + NADP(+) + phosphate | intracellular | 1.2.1.38 | CVCAS_0762 | -
L-Proline:NADP+ 5-oxidoreductase | 2 H(+) + (S)-1-pyrroline-5-carboxylate + NADPH <-> L-proline + NADP(+) | intracellular | 1.5.1.2 | CVCAS_1824 | -
trans-4-Hydroxy-L-proline:NADP+ 5-oxidoreductase | H(+) + H(+) + NADPH + 1-pyrroline-3-hydroxy-5-carboxylate <-> NADP(+) + trans-4-hydroxy-L-proline zwitterion | intracellular | 1.5.1.12, 1.5.1.2 | CVCAS_1824 | -
trans-4-Hydroxy-L-proline:NAD+ 5-oxidoreductase | H(+) + H(+) + NADH(2-) + 1-pyrroline-3-hydroxy-5-carboxylate <-> NAD(+) + trans-4-hydroxy-L-proline zwitterion | intracellular | 1.5.1.12, 1.5.1.2 | CVCAS_1824 | -
trans-4-Hydroxy-L-proline:(acceptor) oxidoreductase | H(+) + FADH2 + 1-pyrroline-3-hydroxy-5-carboxylate <-> trans-4-hydroxy-L-proline zwitterion + FAD | intracellular | 1.5.-.-, 1.5.1.12, 1.5.99.8 | CVCAS_1824 | -
L-Proline:NAD+ 5-oxidoreductase | H(+) + H(+) + NADH(2-) + (S)-1-pyrroline-5-carboxylate <-> L-proline + NAD(+) | intracellular | 1.5.1.2, 1.5.99.8 | CVCAS_1824 | -
L-glutamate:NAD+ oxidoreductase (deaminating) | H2O + NAD(+) + L-glutamate <-> H(+) + NADH(2-) + NH4(+) + 2-oxoglutarate | intracellular | 1.4.1.2, 1.4.1.3, 1.4.1.4 | CVCAS_1251 or CVCAS_1252 | -
L-Glutamate:NADP+ oxidoreductase (deaminating) | H2O + NADP(+) + L-glutamate <-> H(+) + NH4(+) + 2-oxoglutarate + NADPH | intracellular | 1.4.1.13, 1.4.1.2, 1.4.1.3, 1.4.1.4 | CVCAS_1251 or CVCAS_1252 | -
L-proline:(acceptor) oxidoreductase | H(+) + AH2 + (S)-1-pyrroline-5-carboxylate <-> L-proline + an oxidized electron acceptor | intracellular | 1.5.99.8 | CVCAS_1824 | -
ATP:N-acetyl-L-glutamate 5-phosphotransferase | ATP + N-acetyl-L-glutamate(2-) <-> N-acetyl-L-gamma-glutamyl phosphate(3-) + ADP | intracellular | 2.7.2.8 | CVCAS_0765 | -
D-4-Hydroxy-2-oxoglutarate glyoxylate-lyase | pyruvate + glyoxylate <-> D-4-hydroxy-2-oxoglutarate | intracellular | 4.1.1.3, 4.1.2.14, 4.1.3.16 | CVCAS_1534 | -

Genes: CVCAS_1605, CVCAS_2020, CVCAS_2021, CVCAS_0110, CVCAS_0111, CVCAS_2246, CVCAS_0766, CVCAS_2023, CVCAS_0763, CVCAS_0765, CVCAS_0762, CVCAS_0473, CVCAS_1824, CVCAS_1534, CVCAS_0144, CVCAS_1606, CVCAS_1517, CVCAS_1516, CVCAS_1523, CVCAS_2024, CVCAS_1251, CVCAS_1252

Subsystem: Arginine and proline metabolism